One subsystem of iECDH1ME8569_1439 (pascalaldo/bigg_models_data), a genome-scale metabolic model of an organism or community that the file does not name: 4 reactions and 4 genes.
The model file names no subsystems; reactions are grouped by the subsystem or pathway that their identifiers have in BiGG, VMH, KEGG or MetaCyc, so a group may be only a fragment of its pathway.

1. glyoxalate carboligase, EC 4.1.1.47
   2 Glyoxylate + H+ => 2-Hydroxy-3-oxopropanoate + CO2  (cytosol)
   Genes: ECDH1ME8569_0491

2. glycerate kinase, EC 2.7.1.31
   ATP + (R)-Glycerate => 3-Phospho-D-glycerate + ADP + H+  (cytosol)
   Genes: ECDH1ME8569_0498

3. Glycolate dehydrogenase (NAD), EC 1.1.1.26, 1.1.1.29, 1.1.1.79
   Glyoxylate + H+ + NADH => Glycolate + NAD+  (cytosol)
   Genes: ECDH1ME8569_3432 or ghrA

4. Glycolate dehydrogenase (NADP), EC 1.1.1.79
   Glyoxylate + H+ + NADPH => Glycolate + NADP+  (cytosol)
   Genes: ghrA or ECDH1ME8569_3432

Genes: ECDH1ME8569_0491, ECDH1ME8569_0498, ECDH1ME8569_3432, ghrA

Subsystem: Glyoxylate Metabolism